One subsystem of acetateanerobicNO3 (SBRG/MetPath), a genome-scale metabolic model of Escherichia coli str. K-12 substr. MG1655: 41 reactions and 15 genes.

1. Acetyl-CoA acyltransferase (hexadecanoyl-CoA), (r)
   3-Oxooctadecanoyl-CoA + CoA ⇌ Acetyl-CoA + Palmitoyl-CoA (n-C16:0CoA)  (cytosol)
   Genes: fadI [b2342] or fadA [b3845]

2. Acetyl-CoA C-acetyltransferase, EC 2.3.1.9
   2 Acetyl-CoA ⇌ Acetoacetyl-CoA + CoA  (cytosol)
   Genes: atoB [b2224] or fadI [b2342] or fadA [b3845]

3. 3-hydroxyacyl-CoA dehydrogenase (acetoacetyl-CoA), EC 1.1.1.35
   Acetoacetyl-CoA + H+ + NADH ⇌ (S)-3-Hydroxybutanoyl-CoA + NAD+  (cytosol)
   Genes: fadB [b3846] or fadJ [b2341]

4. 3-hydroxyacyl-CoA dehydratase (3-hydroxybutanoyl-CoA), EC 4.2.1.150, 4.2.1.17, 4.2.1.55
   (S)-3-Hydroxybutanoyl-CoA ⇌ Crotonoyl-CoA + H2O  (cytosol)
   Genes: fadB [b3846] or fadJ [b2341]

5. Acyl-CoA dehydrogenase (butanoyl-CoA), EC 1.3.3.6, 1.3.8.1, 1.3.8.7
   Butanoyl-CoA + FAD ⇌ Crotonoyl-CoA + FADH2  (cytosol)
   Genes: fadE [b0221]

6. Acetyl-CoA C-acyltransferase (butanoyl-CoA) (r), EC 2.3.1.16, 2.3.1.9
   Acetyl-CoA + Butanoyl-CoA ⇌ 3-Oxohexanoyl-CoA + CoA  (cytosol)
   Genes: fadI [b2342] or fadA [b3845]

7. 3-hydroxyacyl-CoA dehydrogenase (3-oxohexanoyl-CoA), EC 1.1.1.211, 1.1.1.35
   3-Oxohexanoyl-CoA + H+ + NADH ⇌ (S)-3-Hydroxyhexanoyl-CoA + NAD+  (cytosol)
   Genes: fadB [b3846] or fadJ [b2341]

8. 3-hydroxyacyl-CoA dehydratase (3-hydroxyhexanoyl-CoA), EC 4.2.1.17, 4.2.1.74
   (S)-3-Hydroxyhexanoyl-CoA ⇌ H2O + Trans-Hex-2-enoyl-CoA  (cytosol)
   Genes: fadB [b3846] or fadJ [b2341]

9. Acyl-CoA dehydrogenase (hexanoyl-CoA), EC 1.3.99.3
   FAD + Hexanoyl-CoA (n-C6:0CoA) ⇌ FADH2 + Trans-Hex-2-enoyl-CoA  (cytosol)
   Genes: fadE [b0221]

10. Acetyl-CoA C-acyltransferase (hexanoyl-CoA) (r), EC 2.3.1.9
   Acetyl-CoA + Hexanoyl-CoA (n-C6:0CoA) ⇌ 3-Oxooctanoyl-CoA + CoA  (cytosol)
   Genes: fadI [b2342] or fadA [b3845]

11. 3-hydroxyacyl-CoA dehydrogenase (3-oxooctanoyl-CoA), EC 1.1.1.211, 1.1.1.35
   3-Oxooctanoyl-CoA + H+ + NADH ⇌ (S)-3-Hydroxyoctanoyl-CoA + NAD+  (cytosol)
   Genes: fadB [b3846] or fadJ [b2341]

12. 3-hydroxyacyl-CoA dehydratase (3-hydroxyoctanoyl-CoA), EC 4.2.1.17, 4.2.1.74
   (S)-3-Hydroxyoctanoyl-CoA ⇌ H2O + Trans-Oct-2-enoyl-CoA  (cytosol)
   Genes: fadB [b3846] or fadJ [b2341]

13. Acyl-CoA dehydrogenase (octanoyl-CoA), EC 1.3.3.6, 1.3.8.7, 1.3.8.8
   FAD + Octanoyl-CoA (n-C8:0CoA) ⇌ FADH2 + Trans-Oct-2-enoyl-CoA  (cytosol)
   Genes: fadE [b0221]

14. Acetyl-CoA C-acyltransferase (octanoyl-CoA) (r), EC 2.3.1.16, 2.3.1.9
   Acetyl-CoA + Octanoyl-CoA (n-C8:0CoA) ⇌ 3-Oxodecanoyl-CoA + CoA  (cytosol)
   Genes: fadI [b2342] or fadA [b3845]

15. 3-hydroxyacyl-CoA dehydrogenase (3-oxodecanoyl-CoA), EC 1.1.1.211, 1.1.1.35
   3-Oxodecanoyl-CoA + H+ + NADH ⇌ (S)-3-Hydroxydecanoyl-CoA + NAD+  (cytosol)
   Genes: fadB [b3846] or fadJ [b2341]

16. 3-hydroxyacyl-CoA dehydratase (3-hydroxydecanoyl-CoA), EC 4.2.1.17, 4.2.1.74
   (S)-3-Hydroxydecanoyl-CoA ⇌ Trans-Dec-2-enoyl-CoA + H2O  (cytosol)
   Genes: fadB [b3846] or fadJ [b2341]

17. Acyl-CoA dehydrogenase (decanoyl-CoA), EC 1.3.99.3
   Decanoyl-CoA (n-C10:0CoA) + FAD ⇌ Trans-Dec-2-enoyl-CoA + FADH2  (cytosol)
   Genes: fadE [b0221]

18. Acetyl-CoA C-acyltransferase (decanoyl-CoA) (r), EC 2.3.1.9
   Acetyl-CoA + Decanoyl-CoA (n-C10:0CoA) ⇌ 3-Oxododecanoyl-CoA + CoA  (cytosol)
   Genes: fadI [b2342] or fadA [b3845]

19. 3-hydroxyacyl-CoA dehydrogenase (3-oxododecanoyl-CoA), EC 1.1.1.211, 1.1.1.35
   3-Oxododecanoyl-CoA + H+ + NADH ⇌ (S)-3-Hydroxydodecanoyl-CoA + NAD+  (cytosol)
   Genes: fadB [b3846] or fadJ [b2341]

20. 3-hydroxyacyl-CoA dehydratase (3-hydroxydodecanoyl-CoA), EC 4.2.1.17, 4.2.1.74
   (S)-3-Hydroxydodecanoyl-CoA ⇌ Trans-Dodec-2-enoyl-CoA + H2O  (cytosol)
   Genes: fadB [b3846] or fadJ [b2341]

21. Acyl-CoA dehydrogenase (dodecanoyl-CoA), EC 1.3.3.6, 1.3.8.7, 1.3.8.8
   Dodecanoyl-CoA (n-C12:0CoA) + FAD ⇌ Trans-Dodec-2-enoyl-CoA + FADH2  (cytosol)
   Genes: fadE [b0221]

22. Acetyl-CoA C-acyltransferase (dodecanoyl-CoA) (r), EC 2.3.1.16, 2.3.1.9
   Acetyl-CoA + Dodecanoyl-CoA (n-C12:0CoA) ⇌ 3-Oxotetradecanoyl-CoA + CoA  (cytosol)
   Genes: fadI [b2342] or fadA [b3845]

23. 3-hydroxyacyl-CoA dehydrogenase (3-oxotetradecanoyl-CoA), EC 1.1.1.211, 1.1.1.35
   3-Oxotetradecanoyl-CoA + H+ + NADH ⇌ (S)-3-Hydroxytetradecanoyl-CoA + NAD+  (cytosol)
   Genes: fadB [b3846] or fadJ [b2341]

24. 3-hydroxyacyl-CoA dehydratase (3-hydroxytetradecanoyl-CoA), EC 4.2.1.17, 4.2.1.74
   (S)-3-Hydroxytetradecanoyl-CoA ⇌ H2O + Trans-Tetradec-2-enoyl-CoA  (cytosol)
   Genes: fadB [b3846] or fadJ [b2341]

25. Acyl-CoA dehydrogenase (tetradecanoyl-CoA), EC 1.3.3.6, 1.3.8.7, 1.3.8.8
   FAD + Tetradecanoyl-CoA (n-C14:0CoA) ⇌ FADH2 + Trans-Tetradec-2-enoyl-CoA  (cytosol)
   Genes: fadE [b0221]

26. 3-cis-2-trans-enoyl-CoA isomerase, EC 5.3.3.8
   Tetradecenoyl-CoA (n-C14:1CoA) ⇌ Trans-Tetradec-2-enoyl-CoA  (cytosol)
   Genes: fadB [b3846]

27. Acetyl-CoA C-acyltransferase (tetradecanoyl-CoA) (r), EC 2.3.1.155, 2.3.1.16, 2.3.1.9
   Acetyl-CoA + Tetradecanoyl-CoA (n-C14:0CoA) ⇌ 3-Oxohexadecanoyl-CoA + CoA  (cytosol)
   Genes: fadI [b2342] or fadA [b3845]

28. 3-hydroxyacyl-CoA dehydrogenase (3-oxohexadecanoyl-CoA), EC 1.1.1.211, 1.1.1.35
   3-Oxohexadecanoyl-CoA + H+ + NADH ⇌ (S)-3-Hydroxyhexadecanoyl-CoA + NAD+  (cytosol)
   Genes: fadB [b3846] or fadJ [b2341]

29. 3-hydroxyacyl-CoA dehydratase (3-hydroxyhexadecanoyl-CoA), EC 4.2.1.17, 4.2.1.74
   (S)-3-Hydroxyhexadecanoyl-CoA ⇌ H2O + Trans-Hexadec-2-enoyl-CoA  (cytosol)
   Genes: fadB [b3846] or fadJ [b2341]

30. Acyl-CoA dehydrogenase (hexadecanoyl-CoA), EC 1.3.3.6, 1.3.8.7, 1.3.8.8
   FAD + Palmitoyl-CoA (n-C16:0CoA) ⇌ FADH2 + Trans-Hexadec-2-enoyl-CoA  (cytosol)
   Genes: fadE [b0221]

31. 3-cis-2-trans-enoyl-CoA isomerase, EC 5.3.3.8
   Hexadecenoyl-CoA (n-C16:1CoA) ⇌ Trans-Hexadec-2-enoyl-CoA  (cytosol)
   Genes: fadB [b3846]

32. Acetyl-CoA carboxylase, EC 6.4.1.2
   Acetyl-CoA + ATP + Bicarbonate → ADP + H+ + Malonyl-CoA + Phosphate  (cytosol)
   Genes: accA [b0185] and accD [b2316] and accB [b3255] and accC [b3256]

33. Malonyl-CoA-ACP transacylase, EC 2.3.1.-, 2.3.1.0, 2.3.1.39
   Acyl carrier protein + Malonyl-CoA ⇌ CoA + Malonyl-[acyl-carrier protein]  (cytosol)
   Genes: acpP [b1094] and fabD [b1092]

34. Beta-ketoacyl-ACP synthase, EC 2.3.1.-, 2.3.1.179, 2.3.1.180
   Acetyl-ACP + H+ + Malonyl-[acyl-carrier protein] → Acyl carrier protein + Acetoacetyl-ACP + CO2  (cytosol)
   Genes: fabB [b2323] or fabF [b1095]

35. Acetyl-CoA ACP transacylase, EC 2.3.1.-, 2.3.1.179, 2.3.1.180
   Acyl carrier protein + Acetyl-CoA ⇌ Acetyl-ACP + CoA  (cytosol)
   Genes: acpP [b1094] and fabH [b1091]

36. Beta-ketoacyl-ACP synthase (2), EC 2.3.1.180
   Acetyl-CoA + H+ + Malonyl-[acyl-carrier protein] → Acetoacetyl-ACP + CO2 + CoA  (cytosol)
   Genes: fabH [b1091]

37. Malonyl-ACP decarboxylase, EC 2.3.1, 4.1.1.87
   H+ + Malonyl-[acyl-carrier protein] → Acetyl-ACP + CO2  (cytosol)
   Genes: fabB [b2323]

38. Acyl-CoA dehydrogenase (octadecanoyl-CoA)
   FAD + Stearoyl-CoA (n-C18:0CoA) ⇌ FADH2 + Trans-Octadec-2-enoyl-CoA  (cytosol)
   Genes: fadE [b0221]

39. 3-cis-2-trans-enoyl-CoA isomerase, EC 5.3.3.8
   Octadecenoyl-CoA (n-C18:1CoA) ⇌ Trans-Octadec-2-enoyl-CoA  (cytosol)
   Genes: fadB [b3846]

40. 3-hydroxyacyl-CoA dehydratase (3-hydroxyoctadecanoyl-CoA), EC 4.2.1.134, 4.2.1.17
   (S)-3-Hydroxyoctadecanoyl-CoA ⇌ H2O + Trans-Octadec-2-enoyl-CoA  (cytosol)
   Genes: fadB [b3846] or fadJ [b2341]

41. 3-hydroxyacyl-CoA dehydrogenase (3-oxooctadecanoyl-CoA), peroxisomal, EC 1.1.1.35
   3-Oxooctadecanoyl-CoA + H+ + NADH ⇌ (S)-3-Hydroxyoctadecanoyl-CoA + NAD+  (cytosol)
   Genes: fadB [b3846] or fadJ [b2341]

Genes: atoB, fadI, fadA, accA, accD, accB, accC, fadE, acpP, fabH, fadB, fadJ, fabB, fabF, fabD

Subsystem: Membrane Lipid Metabolism